One subsystem of Lactobacillus_reuteri_MM4_1A_ (opencobra/cobratoolbox), a genome-scale metabolic model of Limosilactobacillus reuteri MM4-1A: 6 reactions and 6 genes.

reaction | equation | compartment | EC | gene rule | PMID
hydroxyethylthiazole kinase | ATP + 4-Methyl-5-(2-hydroxyethyl)-thiazole → proton + ADP + 4-Methyl-5-(2-phosphoethyl)-thiazole | cytosol | 2.7.1.50 | 548485.3.peg.1614 | -
thiamine-phosphate diphosphorylase | proton + 4-Methyl-5-(2-phosphoethyl)-thiazole + 2-Methyl-4-amino-5-hydroxymethylpyrimidine diphosphate → Diphosphate + Thiamin monophosphate | cytosol | 2.5.1.3 | 548485.3.peg.1612 | -
hydroxymethylpyrimidine kinase (ATP) | ATP + 4-Amino-5-hydroxymethyl-2-methylpyrimidine → proton + ADP + 4-Amino-2-methyl-5-phosphomethylpyrimidine | cytosol | 2.7.1.49 | 548485.3.peg.1596 or 548485.3.peg.1613 | -
phosphomethylpyrimidine kinase | ATP + 4-Amino-2-methyl-5-phosphomethylpyrimidine → ADP + 2-Methyl-4-amino-5-hydroxymethylpyrimidine diphosphate | cytosol | 2.7.4.7 | 548485.3.peg.1596 or 548485.3.peg.1613 | -
thiazole phosphate synthesis | ATP + L-cysteine + 1-deoxy-D-xylulose 5-phosphate + L-tyrosine → Water + proton + carbon dioxide + AMP + Diphosphate + L-alanine + 4-Methyl-5-(2-phosphoethyl)-thiazole + 4-Hydroxy-benzyl alcohol | cytosol | - | 548485.3.peg.997 | -
Thiamin pyrophosphokinase (EC 2.7.6.2) | ATP + Thiamin → proton + AMP + Thiamine diphosphate | cytosol | 2.7.6.2 | 548485.3.peg.1522 | -

Genes: 548485.3.peg.1614, 548485.3.peg.1596, 548485.3.peg.1613, 548485.3.peg.997, 548485.3.peg.1522, 548485.3.peg.1612

Subsystem: Thiamine metabolism